2702.457 (emmamglass/bacterialvaginosis_interactions): Glycolysis / Gluconeogenesis
Organism: Gardnerella vaginalis
10 reactions and 9 genes.
The model file names no subsystems; reactions are grouped by the subsystem or pathway that their identifiers have in BiGG, VMH, KEGG or MetaCyc, so a group may be only a fragment of its pathway.
Gene identifiers with a prefix, such as gva:HMPREF0424_0907, appear to be sequence matches in KEGG and can belong to other species.

1. Triosephosphate Isomerase, EC 5.3.1.1
   Glyceraldehyde3-phosphate <-> Glycerone-phosphate  (cytosol)
   Genes: gva:HMPREF0424_0907 or tgy:X802_05030

2. (S)-Lactate:NAD+ oxidoreductase, EC 1.1.1.27
   NAD + L-Lactate <-> NADH + Pyruvate + H+  (cytosol)
   Genes: gva:HMPREF0424_0663

3. pyruvate dehydrogenase E1 component alpha subunit, EC 1.2.4.1, 2.2.1.6, 4.1.1.1
   Pyruvate + TPP + H+ -> CO2 + 2-Hydroxyethyl-ThPP  (cytosol)
   Genes: gva:HMPREF0424_1043

4. 2-Phospho-D-glycerate 2,3-phosphomutase, EC 5.4.2.1, 5.4.2.11, 5.4.2.12
   3-Phosphoglycerate <-> 2-Phospho-D-glycerate  (cytosol)
   Genes: btp:D805_1366

5. 14-3-2-protein, EC 4.2.1.11
   2-Phospho-D-glycerate <-> Phosphoenolpyruvate + H2O  (cytosol)
   Genes: gva:HMPREF0424_0662

6. RXN-6182, EC 5.3.1.9
   6-O-phosphonato-alpha-D-glucopyranose <-> 6-O-phosphonato-beta-D-fructofuranose  (cytosol)
   Genes: gva:HMPREF0424_0343

7. Phosphoglucomutase, EC 5.4.2.2, 5.4.2.5
   Glucose-1-phosphate <-> D-glucose-6-phosphate  (cytosol)
   Genes: salx:SALLE_v1c03860

8. Glucose-6-Phosphate Isomerase, EC 5.1.3.15, 5.3.1.9
   D-glucose-6-phosphate <-> beta-D-Glucose 6-phosphate  (cytosol)
   Genes: gva:HMPREF0424_0343

9. Glucose-6-Phosphate Isomerase, EC 5.3.1.9
   beta-D-Glucose 6-phosphate <-> D-fructose-6-phosphate  (cytosol)
   Genes: gva:HMPREF0424_0343

10. 3-PGK, EC 2.7.2.3
   ATP + 3-Phosphoglycerate <-> 1,3-Bisphospho-D-glycerate + ADP  (cytosol)
   Genes: gvg:HMPREF0421_20767

Genes: gva:HMPREF0424_0907, tgy:X802_05030, gva:HMPREF0424_0663, gva:HMPREF0424_1043, btp:D805_1366, gva:HMPREF0424_0343, salx:SALLE_v1c03860, gva:HMPREF0424_0662, gvg:HMPREF0421_20767